# Carbon metabolism - Boseongicola sp. MH-Pat-all_autometa_1-3
KEGG pathway bosg01200
Organism: Boseongicola sp. MH-Pat-all_autometa_1-3 (Prokaryotes > Bacteria > Alphaproteobacteria > Boseongicola)
Projected from a reference pathway through KEGG orthologs, so not all of it need apply to this organism.
Only part of this genome's gene assignments is listed here.
Class: Pathway map

## Pentose phosphate pathway, oxidative phase, glucose-6P => ribulose-5P (module M00006, complete in this genome)
Step 1: beta-D-Glucose 6-phosphate => D-Glucono-1,5-lactone 6-phosphate. beta-D-Glucose 6-phosphate + NADP+ <=> D-Glucono-1,5-lactone 6-phosphate + NADPH + H+ (R02736, EC 1.1.1.363, 1.1.1.49). Catalysed by glucose-6-phosphate 1-dehydrogenase: zwf (GKR98_05155). Alternatively: beta-D-Glucose 6-phosphate + NAD+ <=> D-Glucono-1,5-lactone 6-phosphate + NADH + H+ (R10907, EC 1.1.1.363). Catalysed by glucose-6-phosphate 1-dehydrogenase: zwf.
Step 2: D-Glucono-1,5-lactone 6-phosphate => 6-Phospho-D-gluconate. D-Glucono-1,5-lactone 6-phosphate + H2O <=> 6-Phospho-D-gluconate (R02035, EC 3.1.1.31). Catalysed by 6-phosphogluconolactonase: pgl (GKR98_05150).
Step 3: 6-Phospho-D-gluconate => D-Ribulose 5-phosphate. 6-Phospho-D-gluconate + NADP+ <=> D-Ribulose 5-phosphate + CO2 + NADPH + H+ (R01528, EC 1.1.1.44). Catalysed by 6-phosphogluconate dehydrogenase: gndA (GKR98_09805). Alternatively: 6-Phospho-D-gluconate + NAD+ <=> D-Ribulose 5-phosphate + CO2 + NADH + H+ (R10221, EC 1.1.1.343). Catalysed by 6-phosphogluconate dehydrogenase: gndA.

## Citrate cycle, second carbon oxidation, 2-oxoglutarate => oxaloacetate (module M00011, complete in this genome)
Step 1: 2-Oxoglutarate + Enzyme N6-(lipoyl)lysine => [Dihydrolipoyllysine-residue succinyltransferase] S-succinyldihydrolipoyllysine. 2-Oxoglutarate + Thiamin diphosphate <=> 3-Carboxy-1-hydroxypropyl-ThPP + CO2 (R00621, EC 1.2.4.2). Catalysed by 2-oxoglutarate dehydrogenase E1 component: GKR98_08775. Then: 3-Carboxy-1-hydroxypropyl-ThPP + Enzyme N6-(lipoyl)lysine <=> [Dihydrolipoyllysine-residue succinyltransferase] S-succinyldihydrolipoyllysine + Thiamin diphosphate (R03316, EC 1.2.4.2). Catalysed by 2-oxoglutarate dehydrogenase E1 component: GKR98_08775. Alternatively: 2-Oxoglutarate + Enzyme N6-(lipoyl)lysine <=> [Dihydrolipoyllysine-residue succinyltransferase] S-succinyldihydrolipoyllysine + CO2 (R01700, EC 1.2.4.2). Catalysed by 2-oxoglutarate dehydrogenase E1 component: GKR98_08775.
Step 2: [Dihydrolipoyllysine-residue succinyltransferase] S-succinyldihydrolipoyllysine => Succinyl-CoA + Enzyme N6-(dihydrolipoyl)lysine. Succinyl-CoA + Enzyme N6-(dihydrolipoyl)lysine <=> CoA + [Dihydrolipoyllysine-residue succinyltransferase] S-succinyldihydrolipoyllysine (R02570, EC 2.3.1.61). Catalysed by 2-oxoglutarate dehydrogenase E2 component (dihydrolipoamide succinyltransferase): odhB (GKR98_08780).
Step 3: Enzyme N6-(dihydrolipoyl)lysine => Enzyme N6-(lipoyl)lysine. Enzyme N6-(dihydrolipoyl)lysine + NAD+ <=> Enzyme N6-(lipoyl)lysine + NADH + H+ (R07618, EC 1.8.1.4). Catalysed by dihydrolipoyl dehydrogenase: lpdA (GKR98_04250).
Step 4: Succinyl-CoA <=> Succinate. ATP + Succinate + CoA <=> ADP + Orthophosphate + Succinyl-CoA (R00405, EC 6.2.1.5). Catalysed by succinyl-CoA synthetase alpha subunit: sucD (GKR98_08765); succinyl-CoA synthetase beta subunit: sucC (GKR98_08755).
Step 5: Succinate <=> Fumarate. Quinone + Succinate <=> Hydroquinone + Fumarate (R02164, EC 1.3.5.1). Catalysed by succinate dehydrogenase flavoprotein subunit: GKR98_08700; succinate dehydrogenase iron-sulfur subunit: sdhB (GKR98_08680); succinate dehydrogenase cytochrome b subunit: sdhC (GKR98_08710); succinate dehydrogenase membrane anchor subunit: sdhD (GKR98_08705).
Step 6: Fumarate <=> (S)-Malate. (S)-Malate <=> Fumarate + H2O (R01082, EC 4.2.1.2). Catalysed by fumarate hydratase, class II: fumC (GKR98_05675).
Step 7: (S)-Malate <=> Oxaloacetate. (S)-Malate + NAD+ <=> Oxaloacetate + NADH + H+ (R00342, EC 1.1.1.37). Catalysed by malate dehydrogenase: mdh (GKR98_08740).

## Glycine cleavage system (module M00621, complete in this genome)
Step 1: Glycine + Lipoylprotein <=> [Protein]-S8-aminomethyldihydrolipoyllysine + CO2 (R03425, EC 1.4.4.2). Catalysed by glycine cleavage system P protein (glycine dehydrogenase): gcvP (GKR98_10715).
Step 2: [Protein]-S8-aminomethyldihydrolipoyllysine + Tetrahydrofolate <=> Dihydrolipoylprotein + 5,10-Methylenetetrahydrofolate + Ammonia (R04125, EC 2.1.2.10). Catalysed by glycine cleavage system T protein (aminomethyltransferase): gcvT (GKR98_10725).
Step 3: Dihydrolipoylprotein => Lipoylprotein. Dihydrolipoylprotein + NAD+ <=> Lipoylprotein + NADH + H+ (R03815, EC 1.8.1.4). Catalysed by dihydrolipoyl dehydrogenase: lpdA.
Step 4: From the substrate of step 2: Glycine + Tetrahydrofolate => Ammonia + 5,10-Methylenetetrahydrofolate. Glycine + Tetrahydrofolate + NAD+ <=> 5,10-Methylenetetrahydrofolate + Ammonia + CO2 + NADH + H+ (R01221, EC 1.4.1.27). Catalysed by glycine cleavage system P protein (glycine dehydrogenase): gcvP; dihydrolipoyl dehydrogenase: lpdA; glycine cleavage system T protein (aminomethyltransferase): gcvT; glycine cleavage system H protein: gcvH (GKR98_10720).

## Pentose phosphate pathway, non-oxidative phase, fructose-6P => ribose-5P (module M00007, complete in this genome)
Step 1: D-Fructose 6-phosphate + D-Glyceraldehyde 3-phosphate <=> D-Erythrose 4-phosphate + D-Xylulose 5-phosphate (R01067, EC 2.2.1.1). Catalysed by transketolase: tkt (GKR98_02635).
Step 2: D-Erythrose 4-phosphate + D-Fructose 6-phosphate <=> Sedoheptulose 7-phosphate + D-Glyceraldehyde 3-phosphate. Reaction R08575.
Step 3: Sedoheptulose 7-phosphate + D-Glyceraldehyde 3-phosphate <=> D-Ribose 5-phosphate + D-Xylulose 5-phosphate (R01641, EC 2.2.1.1). Catalysed by transketolase: tkt.
Step 4: D-Xylulose 5-phosphate <=> D-Ribulose 5-phosphate. Reaction R01529.
Step 5: D-Ribulose 5-phosphate <=> D-Ribose 5-phosphate. D-Ribose 5-phosphate <=> D-Ribulose 5-phosphate (R01056, EC 5.3.1.6). Catalysed by ribose 5-phosphate isomerase A: rpiA (GKR98_03280).

## Cysteine biosynthesis, serine => cysteine (module M00021, complete in this genome)
Step 1: L-Serine => O-Acetyl-L-serine. L-Serine + Acetyl-CoA <=> O-Acetyl-L-serine + CoA (R00586, EC 2.3.1.30). Catalysed by serine O-acetyltransferase: cysE (GKR98_13390).
Step 2: O-Acetyl-L-serine + Hydrogen sulfide => L-Cysteine. O-Acetyl-L-serine + Hydrogen sulfide <=> L-Cysteine + Acetate (R00897, EC 2.5.1.47). Catalysed by cysteine synthase: GKR98_12730.

## Citrate cycle, first carbon oxidation, oxaloacetate => 2-oxoglutarate (module M00010, complete in this genome)
Step 1: Oxaloacetate + Acetyl-CoA <=> Citrate. Citrate + CoA <=> Acetyl-CoA + H2O + Oxaloacetate (R00351, EC 2.3.3.1). Catalysed by citrate synthase: gltA (GKR98_05395).
Step 2: Citrate => Isocitrate. Citrate <=> cis-Aconitate + H2O (R01325, EC 4.2.1.3). Catalysed by aconitate hydratase A / 2-methylisocitrate dehydratase: acnA (GKR98_01495), acnA (GKR98_04000). Then: Isocitrate <=> cis-Aconitate + H2O (R01900, EC 4.2.1.3). Catalysed by aconitate hydratase A / 2-methylisocitrate dehydratase: acnA. Alternatively: Citrate <=> Isocitrate (R01324, EC 4.2.1.3). Catalysed by aconitate hydratase A / 2-methylisocitrate dehydratase: acnA.
Step 3: Isocitrate => 2-Oxoglutarate. Reaction R01899 then R00268 or R00267 or R00709.

## Reductive pentose phosphate cycle (Calvin cycle) (module M00165, partly present)
Step 1: CO2 + D-Ribulose 1,5-bisphosphate => 3-Phospho-D-glycerate. Reaction R00024.
Step 2: 3-Phospho-D-glycerate <=> 3-Phospho-D-glyceroyl phosphate. ATP + 3-Phospho-D-glycerate <=> ADP + 3-Phospho-D-glyceroyl phosphate (R01512, EC 2.7.2.3). Catalysed by phosphoglycerate kinase: pgk (GKR98_13525).
Step 3: 3-Phospho-D-glyceroyl phosphate <=> D-Glyceraldehyde 3-phosphate. D-Glyceraldehyde 3-phosphate + Orthophosphate + NAD+ <=> 3-Phospho-D-glyceroyl phosphate + NADH + H+ (R01061, EC 1.2.1.12). Catalysed by glyceraldehyde 3-phosphate dehydrogenase (phosphorylating): gap (GKR98_04710).
Step 4: D-Glyceraldehyde 3-phosphate <=> Glycerone phosphate. Reaction R01015.
Step 5: D-Glyceraldehyde 3-phosphate + Glycerone phosphate <=> D-Fructose 1,6-bisphosphate. D-Fructose 1,6-bisphosphate <=> Glycerone phosphate + D-Glyceraldehyde 3-phosphate (R01068, EC 4.1.2.13). Catalysed by fructose-bisphosphate aldolase, class II: GKR98_08830.
Step 6: D-Fructose 1,6-bisphosphate => D-Fructose 6-phosphate. D-Fructose 1,6-bisphosphate + H2O <=> D-Fructose 6-phosphate + Orthophosphate (R00762, EC 3.1.3.11). Catalysed by fructose-1,6-bisphosphatase II / sedoheptulose-1,7-bisphosphatase: glpX (GKR98_02380).
Step 7: D-Fructose 6-phosphate + D-Glyceraldehyde 3-phosphate <=> D-Erythrose 4-phosphate + D-Xylulose 5-phosphate. Reaction R01067 (tkt), as in step 1 of module M00007.
Step 8: D-Erythrose 4-phosphate + Glycerone phosphate => Sedoheptulose 1,7-bisphosphate. Sedoheptulose 1,7-bisphosphate <=> Glycerone phosphate + D-Erythrose 4-phosphate (R01829, EC 4.1.2.13). Catalysed by fructose-bisphosphate aldolase, class II: GKR98_08830.
Step 9: From the product of step 7: D-Erythrose 4-phosphate + D-Fructose 6-phosphate <=> Sedoheptulose 7-phosphate + D-Glyceraldehyde 3-phosphate. Reaction R08575.
Step 10: From the product of step 8: Sedoheptulose 1,7-bisphosphate => Sedoheptulose 7-phosphate. Sedoheptulose 1,7-bisphosphate + H2O <=> Sedoheptulose 7-phosphate + Orthophosphate (R01845, EC 3.1.3.11, 3.1.3.37). Catalysed by fructose-1,6-bisphosphatase II / sedoheptulose-1,7-bisphosphatase: glpX.
Step 11: Sedoheptulose 7-phosphate + D-Glyceraldehyde 3-phosphate <=> D-Ribose 5-phosphate + D-Xylulose 5-phosphate. Reaction R01641 (tkt), as in step 3 of module M00007.
Step 12: D-Ribose 5-phosphate <=> D-Ribulose 5-phosphate. Reaction R01056 (rpiA), as in step 5 of module M00007.
Step 13: From the product of step 11: D-Xylulose 5-phosphate <=> D-Ribulose 5-phosphate. Reaction R01529.
Step 14: D-Ribulose 5-phosphate => D-Ribulose 1,5-bisphosphate. Reaction R01523.

## Serine biosynthesis, glycerate-3P => serine (module M00020, partly present)
Step 1: 3-Phospho-D-glycerate => 3-Phosphonooxypyruvate. 3-Phospho-D-glycerate + NAD+ <=> 3-Phosphonooxypyruvate + NADH + H+ (R01513, EC 1.1.1.95). Catalysed by D-3-phosphoglycerate dehydrogenase / 2-oxoglutarate reductase: GKR98_11420.
Step 2: 3-Phosphonooxypyruvate => O-Phospho-L-serine. Reaction R04173.
Step 3: O-Phospho-L-serine => L-Serine. O-Phospho-L-serine + H2O <=> L-Serine + Orthophosphate (R00582, EC 3.1.3.3). Catalysed by phosphoserine phosphatase: serB (GKR98_11410).

## Propanoyl-CoA metabolism, propanoyl-CoA => succinyl-CoA (module M00741, partly present)
Step 1: Propanoyl-CoA => (S)-Methylmalonyl-CoA. Reaction R01859.
Step 2: (S)-Methylmalonyl-CoA => (R)-Methylmalonyl-CoA. (R)-Methylmalonyl-CoA <=> (S)-Methylmalonyl-CoA (R02765, EC 5.1.99.1). Catalysed by methylmalonyl-CoA/ethylmalonyl-CoA epimerase: mce (GKR98_07130).
Step 3: (R)-Methylmalonyl-CoA <=> Succinyl-CoA (R00833, EC 5.4.99.2). Catalysed by methylmalonyl-CoA mutase: scpA (GKR98_01875).

## Further reactions
- Acetyl-CoA => Malonyl-CoA. ATP + Acetyl-CoA + HCO3- <=> ADP + Orthophosphate + Malonyl-CoA (R00742, EC 6.4.1.2). Catalysed by acetyl-CoA carboxylase, biotin carboxylase subunit: accC (GKR98_08115); acetyl-CoA carboxylase carboxyl transferase subunit alpha: GKR98_15960; acetyl-CoA carboxylase biotin carboxyl carrier protein: accB (GKR98_08110).
- Acetoacetyl-CoA <=> (R)-3-Hydroxybutanoyl-CoA. (R)-3-Hydroxybutanoyl-CoA + NADP+ <=> Acetoacetyl-CoA + NADPH + H+ (R01977, EC 1.1.1.36). Catalysed by acetoacetyl-CoA reductase: phbB (GKR98_15695).
- Crotonoyl-CoA => (2S)-Ethylmalonyl-CoA. (2S)-Ethylmalonyl-CoA + NADP+ <=> Crotonoyl-CoA + CO2 + NADPH + H+ (R09291, EC 1.3.1.85). Catalysed by crotonyl-CoA carboxylase/reductase: ccrA (GKR98_08630).
- (2S)-Ethylmalonyl-CoA <=> (2R)-Ethylmalonyl-CoA (R09979, EC 5.1.99.1). Catalysed by methylmalonyl-CoA/ethylmalonyl-CoA epimerase: mce.
- Pyruvate => Phosphoenolpyruvate. ATP + Pyruvate + Orthophosphate <=> AMP + Phosphoenolpyruvate + Diphosphate (R00206, EC 2.7.9.1). Catalysed by pyruvate, orthophosphate dikinase: GKR98_16885.
- Phosphoenolpyruvate => Pyruvate. ATP + Pyruvate <=> ADP + Phosphoenolpyruvate (R00200, EC 2.7.1.40). Catalysed by pyruvate kinase: pyk (GKR98_16070).
- (S)-Malate => L-Malyl-CoA. ATP + (S)-Malate + CoA <=> ADP + Orthophosphate + L-Malyl-CoA (R01256, EC 6.2.1.9). Catalysed by malate-CoA ligase subunit alpha: sucD (GKR98_07050).
- Acetyl phosphate <=> Acetyl-CoA. Acetyl-CoA + Orthophosphate <=> CoA + Acetyl phosphate (R00230, EC 2.3.1.8). Catalysed by phosphate acetyltransferase: pta (GKR98_02825).
- Acetate => Acetyl-CoA. ATP + Acetate + CoA <=> AMP + Diphosphate + Acetyl-CoA (R00235, EC 6.2.1.1). Catalysed by acetyl-CoA synthetase: acs (GKR98_08040).
- 10-Formyltetrahydrofolate => 5,10-Methenyltetrahydrofolate. 5,10-Methenyltetrahydrofolate + H2O <=> 10-Formyltetrahydrofolate + H+ (R01655, EC 3.5.4.9). Catalysed by methylenetetrahydrofolate dehydrogenase (NADP+) / methenyltetrahydrofolate cyclohydrolase: folD (GKR98_06540).
- 5,10-Methenyltetrahydrofolate => 5,10-Methylenetetrahydrofolate. 5,10-Methylenetetrahydrofolate + NADP+ <=> 5,10-Methenyltetrahydrofolate + NADPH (R01220, EC 1.5.1.5). Catalysed by methylenetetrahydrofolate dehydrogenase (NADP+) / methenyltetrahydrofolate cyclohydrolase: folD.
- 3-Oxopropanoate => Acetyl-CoA. 3-Oxopropanoate + CoA + NAD+ <=> Acetyl-CoA + CO2 + NADH + H+ (R00705, EC 1.2.1.18, 1.2.1.27). Catalysed by malonate-semialdehyde dehydrogenase (acetylating) / methylmalonate-semialdehyde dehydrogenase: mmsA (GKR98_05760).
- 3-Oxopropanoate => Acetyl-CoA. 3-Oxopropanoate + CoA + NADP+ <=> Acetyl-CoA + CO2 + NADPH + H+ (R00706, EC 1.2.1.18). Catalysed by malonate-semialdehyde dehydrogenase (acetylating) / methylmalonate-semialdehyde dehydrogenase: mmsA.
- Trimethylamine => 2-(Methylthio)ethanesulfonate. Trimethylamine + Coenzyme M <=> 2-(Methylthio)ethanesulfonate + Dimethylamine (R09124, EC 2.1.1.250). Catalysed by trimethylamine---corrinoid protein Co-methyltransferase: GKR98_02030.
- 2-Dehydro-3-deoxy-6-phospho-D-gluconate <=> D-Glyceraldehyde 3-phosphate + Pyruvate (R05605, EC 4.1.2.14). Catalysed by 2-dehydro-3-deoxyphosphogluconate aldolase / (4S)-4-hydroxy-2-oxoglutarate aldolase: eda (GKR98_03675).
- Oxaloacetate => Phosphoenolpyruvate. ATP + Oxaloacetate <=> ADP + Phosphoenolpyruvate + CO2 (R00341, EC 4.1.1.49). Catalysed by phosphoenolpyruvate carboxykinase (ATP): GKR98_15490.
- D-Ribose 5-phosphate <=> 5-Phospho-alpha-D-ribose 1-diphosphate. ATP + D-Ribose 5-phosphate <=> AMP + 5-Phospho-alpha-D-ribose 1-diphosphate (R01049, EC 2.7.6.1). Catalysed by ribose-phosphate pyrophosphokinase: prs (GKR98_06280).
- (Z)-But-2-ene-1,2,3-tricarboxylate <=> (2S,3R)-3-Hydroxybutane-1,2,3-tricarboxylate. (2S,3R)-3-Hydroxybutane-1,2,3-tricarboxylate <=> (Z)-But-2-ene-1,2,3-tricarboxylate + H2O (R04425, EC 4.2.1.99). Catalysed by aconitate hydratase A / 2-methylisocitrate dehydratase: acnA.
- Pyruvate => Acetyl-CoA. Pyruvate + CoA + NAD+ <=> Acetyl-CoA + CO2 + NADH + H+ (R00209, EC 1.2.1.104). Catalysed by pyruvate dehydrogenase E1 component subunit alpha: pdhA (GKR98_13430); pyruvate dehydrogenase E1 component subunit beta: GKR98_13420; dihydrolipoyl dehydrogenase: lpdA; pyruvate dehydrogenase E2 component (dihydrolipoyllysine-residue acetyltransferase): GKR98_13405.
- 2-Oxoglutarate => Succinyl-CoA. 2-Oxoglutarate + CoA + NAD+ <=> Succinyl-CoA + CO2 + NADH + H+ (R08549, EC 1.2.1.105). Catalysed by 2-oxoglutarate dehydrogenase E1 component: GKR98_08775; dihydrolipoyl dehydrogenase: lpdA; 2-oxoglutarate dehydrogenase E2 component (dihydrolipoamide succinyltransferase): odhB.
- L-Serine => Ammonia + Pyruvate. L-Serine <=> Pyruvate + Ammonia (R00220, EC 4.3.1.19). Catalysed by threonine dehydratase: GKR98_10460.
- Formaldehyde => Formate. S-Formylglutathione + H2O <=> Formate + Glutathione (R00527, EC 3.1.2.12). Catalysed by S-formylglutathione hydrolase: fghA (GKR98_05455).
- Links beta-D-Glucose and D-Glucono-1,5-lactone. beta-D-Glucose + NAD+ <=> D-Glucono-1,5-lactone + NADH + H+ (R01520, EC 1.1.1.47). Catalysed by glucose 1-dehydrogenase: GKR98_13890.
- Links beta-D-Glucose and D-Glucono-1,5-lactone. beta-D-Glucose + NADP+ <=> D-Glucono-1,5-lactone + NADPH + H+ (R01521, EC 1.1.1.47). Catalysed by glucose 1-dehydrogenase: GKR98_13890.

## Modules complete in this genome
- Cysteine biosynthesis, serine => cysteine (M00021)
- Citrate cycle, first carbon oxidation, oxaloacetate => 2-oxoglutarate (M00010)
- Citrate cycle, second carbon oxidation, 2-oxoglutarate => oxaloacetate (M00011)
- Glycolysis, core module involving three-carbon compounds (M00002)
- PRPP biosynthesis, ribose-5P => PRPP (M00005)
- Pentose phosphate pathway, oxidative phase, glucose-6P => ribulose-5P (M00006)
- Glycolysis (Embden-Meyerhof pathway), glucose => pyruvate (M00001)
- Pentose phosphate pathway, non-oxidative phase, fructose-6P => ribose-5P (M00007)
- Entner-Doudoroff pathway, glucose-6P => glyceraldehyde-3P + pyruvate (M00008)
- Ethylmalonyl pathway (M00373)
- Glycine cleavage system (M00621)
- Pyruvate oxidation, pyruvate => acetyl-CoA (M00307)
- CAM (Crassulacean acid metabolism), light (M00169)
